Phenylalanine, tyrosine and tryptophan biosynthesis in Haemophilus influenzae
Subsystem of 727.972 (emmamglass/PATHGENN), a genome-scale metabolic model of Haemophilus influenzae. It holds 18 reactions and 20 genes.
The model file names no subsystems; reactions are grouped by the subsystem or pathway that their identifiers have in BiGG, VMH, KEGG or MetaCyc, so a group may be only a fragment of its pathway.
Identifiers like pgb:H744_1c1050 are KEGG genes, often of other species, which seem to stand in for this genome's matching genes.

reaction | equation | compartment | EC | gene rule | PMID
L-Arogenate hydro-lyase (decarboxylating) | Pretyrosine + H+ => H2O + CO2 + L-Phenylalanine | cytosol | 4.2.1.51, 4.2.1.91 | pgb:H744_1c1050 or acio:EAG14_12045 or hin:HI1145 | -
Dahpsyn-Rxn.N | H2O + Phosphoenolpyruvate + D-Erythrose4-phosphate => DAHP + Phosphate | cytosol | 2.5.1.54, 4.1.2.15 | hit:NTHI1587 | -
3-Dehydroquinate-Synthase-Rxn.D | DAHP => Phosphate + 5-Dehydroquinate | cytosol | 4.2.3.4 | hin:HI0208 | -
3-DEHYDROQUINATE-DEHYDRATASE-RXN | 5-Dehydroquinate <=> 3-Dehydroshikimate + H2O | cytosol | 4.2.1.10 | hiq:CGSHiGG_08430 | -
Shikimate 5-Dehydrogenase | NADP + Shikimate <=> NADPH + H+ + 3-Dehydroshikimate | cytosol | 1.1.1.25, 1.1.1.282 | hip:CGSHiEE_08920 or hit:NTHI0862 | -
ATP:shikimate 3-phosphotransferase | Shikimate + ATP <=> 3-phosphoshikimate + ADP + H+ | cytosol | 2.7.1.71 | hin:HI0207 | -
3-Phosphoshikimate 1-Carboxyvinyltransferase | Phosphoenolpyruvate + 3-phosphoshikimate => Phosphate + 5-O--1-Carboxyvinyl-3-phosphoshikimate | cytosol | 2.5.1.19 | hiq:CGSHiGG_10170 | -
Chorismate Synthase | 5-O--1-Carboxyvinyl-3-phosphoshikimate => Phosphate + Chorismate | cytosol | 4.2.3.5 | hiz:R2866_0392 or clap:NCTC11466_01257 | -
ANS | L-Glutamine + Chorismate => Pyruvate + L-Glutamate + Anthranilate + H+ | cytosol | 4.1.3.27 | hiu:HIB_15570 or hiz:R2866_1013 | -
ANPRT | Anthranilate + PRPP => N-5-phosphoribosyl-anthranilate + PPi + H+ | cytosol | 2.4.2.18 | daa:AKL17_1428 or hin:HI1389 | -
Pra Isomerase | N-5-phosphoribosyl-anthranilate <=> 1-(2-carboxyphenylamino)-1-deoxyribulose 5-phosphate | cytosol | 5.3.1.24 | hiz:R2866_1010 | -
1-(2-Carboxyphenylamino)-1-deoxy-D-ribulose-5-phosphate | 1-(2-carboxyphenylamino)-1-deoxyribulose 5-phosphate + H+ => Indoleglycerol phosphate + H2O + CO2 | cytosol | 4.1.1.48 | hiz:R2866_1010 | -
(1S,2R)-1-C-(Indol-3-Yl)Glycerol 3-Phosphate D-Glyceraldehyde-3-Phosphate-Lyase | Indoleglycerol phosphate <=> Glyceraldehyde3-phosphate + indol | cytosol | 4.1.2.8, 4.2.1.20 | hia:H733_1012 or hiw:NTHI477_00211 | -
L-Serine hydro-lyase (adding indoleglycerol-phosphate) | L-Serine + indol => H2O + L-Tryptophan | cytosol | 4.2.1.122, 4.2.1.20 | hia:H733_1012 or hiw:NTHI477_00211 | -
Chorismate Pyruvate-Lyase (Amino-Accepting; Anthranilate-Forming) | NH3 + Chorismate => H2O + Pyruvate + H+ + Anthranilate | cytosol | 4.1.3.27 | hiu:HIB_15570 or hiz:R2866_1013 | -
Chorismate Mutase | Chorismate => Prephenate | cytosol | 5.4.99.5 | hiu:HIB_14460 or hin:HI1145 | -
Prephenate Dehydratase | Prephenate + H+ => H2O + CO2 + Phenylpyruvate | cytosol | 4.2.1.51, 4.2.1.91 | pgb:H744_1c1050 or acio:EAG14_12045 or hin:HI1145 | -
Prephenate Dehydrogenase | NAD + Prephenate => NADH + CO2 + p-hydroxyphenylpyruvate | cytosol | 1.3.1.12 | hiu:HIB_14460 | -

Genes: hiu:HIB_15570, hiz:R2866_1013, pgb:H744_1c1050, acio:EAG14_12045, hin:HI1145, hiq:CGSHiGG_08430, hit:NTHI1587, hiu:HIB_14460, daa:AKL17_1428, hin:HI1389, hiz:R2866_1010, hia:H733_1012, hiw:NTHI477_00211, hiz:R2866_0392, clap:NCTC11466_01257, hin:HI0208, hin:HI0207, hip:CGSHiEE_08920, hit:NTHI0862, hiq:CGSHiGG_10170